A KEGG organism pathway
Organism: Paenibacillus kyungheensis (Prokaryotes > Bacteria > Bacilli > Paenibacillus)
The steps and any description are KEGG's general ones. This genome's genes are matched to them by orthology.
Only part of this genome's gene assignments is listed here. (part 2 of 2)

Further reactions:
* 2-Oxoglutarate <=> Succinyl-CoA. 2-Oxoglutarate + CoA + NAD+ <=> Succinyl-CoA + CO2 + NADH + H+ (R08549, EC 1.2.1.105). Catalysed by 2-oxoglutarate dehydrogenase E1 component: PQ456_09380; dihydrolipoyl dehydrogenase: lpdA; 2-oxoglutarate dehydrogenase E2 component (dihydrolipoamide succinyltransferase): odhB (PQ456_09385).
* L-Glutamyl-tRNA(Glu) <=> (S)-4-Amino-5-oxopentanoate. L-Glutamyl-tRNA(Glu) + NADPH + H+ <=> (S)-4-Amino-5-oxopentanoate + tRNA(Glu) + NADP+ (R04109, EC 1.2.1.70). Catalysed by glutamyl-tRNA reductase: hemA (PQ456_17270).
* (S)-4-Amino-5-oxopentanoate <=> 5-Aminolevulinate. 5-Aminolevulinate <=> (S)-4-Amino-5-oxopentanoate (R02272, EC 5.4.3.8). Catalysed by glutamate-1-semialdehyde 2,1-aminomutase: PQ456_03005, hemL (PQ456_17240).
* 5-Aminolevulinate <=> Porphobilinogen. 2 5-Aminolevulinate <=> Porphobilinogen + 2 H2O (R00036, EC 4.2.1.24). Catalysed by porphobilinogen synthase: hemB (PQ456_17245).
* Porphobilinogen <=> Hydroxymethylbilane. 4 Porphobilinogen + H2O <=> Hydroxymethylbilane + 4 Ammonia (R00084, EC 2.5.1.61). Catalysed by hydroxymethylbilane synthase: hemC (PQ456_17255).
* Hydroxymethylbilane <=> Uroporphyrinogen III. Hydroxymethylbilane <=> Uroporphyrinogen III + H2O (R03165, EC 4.2.1.75). Catalysed by uroporphyrinogen-III synthase: PQ456_10455; uroporphyrinogen III methyltransferase / synthase: cobA (PQ456_17250).
* Uroporphyrinogen III <=> Precorrin 2. 2 S-Adenosyl-L-methionine + Uroporphyrinogen III <=> 2 S-Adenosyl-L-homocysteine + Precorrin 2 (R03194, EC 2.1.1.107). Catalysed by uroporphyrin-III C-methyltransferase: cobA (PQ456_20785); uroporphyrinogen III methyltransferase / synthase: cobA.
* 3-Phospho-D-glycerate <=> 3-Phosphonooxypyruvate. 3-Phospho-D-glycerate + NAD+ <=> 3-Phosphonooxypyruvate + NADH + H+ (R01513, EC 1.1.1.95). Catalysed by D-3-phosphoglycerate dehydrogenase / 2-oxoglutarate reductase: serA (PQ456_14205), PQ456_15785.
* Glycerone phosphate <=> Methylglyoxal. Glycerone phosphate <=> Methylglyoxal + Orthophosphate (R01016, EC 4.2.3.3). Catalysed by methylglyoxal synthase: PQ456_13970.
* D-Ribose 5-phosphate <=> 5-Phospho-alpha-D-ribose 1-diphosphate. ATP + D-Ribose 5-phosphate <=> AMP + 5-Phospho-alpha-D-ribose 1-diphosphate (R01049, EC 2.7.6.1). Catalysed by ribose-phosphate pyrophosphokinase: PQ456_00160, PQ456_00680.
* L-Serine <=> O-Acetyl-L-serine. L-Serine + Acetyl-CoA <=> O-Acetyl-L-serine + CoA (R00586, EC 2.3.1.30). Catalysed by serine O-acetyltransferase: cysE (PQ456_19335).
* Hydrogen sulfide + O-Acetyl-L-serine <=> Acetate + L-Cysteine. O-Acetyl-L-serine + Hydrogen sulfide <=> L-Cysteine + Acetate (R00897, EC 2.5.1.47). Catalysed by cysteine synthase: cysK (PQ456_00265), cysK (PQ456_05165).
* L-Serine <=> 5,10-Methylenetetrahydromethanopterin. L-Serine + 5,6,7,8-Tetrahydromethanopterin <=> 5,10-Methylenetetrahydromethanopterin + Glycine + H2O (R09099, EC 2.1.2.1). Catalysed by glycine hydroxymethyltransferase: PQ456_20050.
* 2-Phospho-D-glycerate <=> 3-Phospho-D-glycerate (R01518, EC 5.4.2.11, 5.4.2.12). Catalysed by 2,3-bisphosphoglycerate-dependent phosphoglycerate mutase: PQ456_04215, gpmA (PQ456_21130); 2,3-bisphosphoglycerate-independent phosphoglycerate mutase: gpmI (PQ456_00765); 2,3-bisphosphoglycerate-dependent phosphoglycerate mutase: PQ456_17645.
* alpha-D-Glucose 6-phosphate <=> beta-D-Fructose 6-phosphate (R02740, EC 5.3.1.9). Catalysed by glucose-6-phosphate isomerase: PQ456_06065.
* 4-Hydroxybenzoate <=> Phenol. 4-Hydroxybenzoate <=> Phenol + CO2 (R01238, EC 4.1.1.61). Catalysed by flavin prenyltransferase: PQ456_14105.
* Formate <=> CO2. Formate + NAD+ <=> H+ + CO2 + NADH (R00519, EC 1.17.1.9). Catalysed by formate dehydrogenase major subunit: fdhF (PQ456_04570), fdhF (PQ456_16350).
* 2,3-Dihydroxytoluene <=> 2-Hydroxy-6-keto-2,4-heptadienoate. 2,3-Dihydroxytoluene + Oxygen <=> 2-Hydroxy-6-keto-2,4-heptadienoate (R04089, EC 1.13.11.2). Catalysed by catechol 2,3-dioxygenase: PQ456_10410.
* S-(Hydroxymethyl)glutathione <=> S-Formylglutathione. S-(Hydroxymethyl)glutathione + NAD+ <=> S-Formylglutathione + NADH + H+ (R06983, EC 1.1.1.284). Catalysed by S-(hydroxymethyl)glutathione dehydrogenase / alcohol dehydrogenase: PQ456_11855.
* D-Gluconic acid <=> 6-Phospho-D-gluconate. ATP + D-Gluconic acid <=> ADP + 6-Phospho-D-gluconate (R01737, EC 2.7.1.12). Catalysed by gluconokinase: gntK (PQ456_16650).
* 2-Dehydro-3-deoxy-D-gluconate <=> (4S)-4,6-Dihydroxy-2,5-dioxohexanoate. 2-Dehydro-3-deoxy-D-gluconate + NAD+ <=> (4S)-4,6-Dihydroxy-2,5-dioxohexanoate + NADH + H+ (R01542, EC 1.1.1.127). Catalysed by 2-dehydro-3-deoxy-D-gluconate 5-dehydrogenase: kduD (PQ456_18685).
* L-Aspartate 4-semialdehyde <=> (2S,4S)-4-Hydroxy-2,3,4,5-tetrahydrodipicolinate. L-Aspartate 4-semialdehyde + Pyruvate <=> (2S,4S)-4-Hydroxy-2,3,4,5-tetrahydrodipicolinate + H2O (R10147, EC 4.3.3.7). Catalysed by 4-hydroxy-tetrahydrodipicolinate synthase: dapA (PQ456_09035).
* Xanthine <=> Urate. Xanthine + NAD+ + H2O <=> Urate + NADH + H+ (R02103, EC 1.17.1.4). Catalysed by xanthine dehydrogenase molybdenum-binding subunit: PQ456_08410, PQ456_08420, pucD (PQ456_08425), PQ456_08430.
* 5-Hydroxyisourate <=> 5-Hydroxy-2-oxo-4-ureido-2,5-dihydro-1H-imidazole-5-carboxylate. 5-Hydroxyisourate + H2O <=> 5-Hydroxy-2-oxo-4-ureido-2,5-dihydro-1H-imidazole-5-carboxylate (R06601, EC 3.5.2.17). Catalysed by 5-hydroxyisourate hydrolase: uraH (PQ456_08380).
* (S)-Allantoin <=> Allantoate. (S)-Allantoin + H2O <=> Allantoate (R02425, EC 3.5.2.5). Catalysed by allantoinase: PQ456_08385.
* Ammonia <=> L-Glutamine. ATP + L-Glutamate + Ammonia <=> ADP + Orthophosphate + L-Glutamine (R00253, EC 6.3.1.2). Catalysed by glutamine synthetase: glnA (PQ456_06875), glnA (PQ456_13005).
* Allantoate <=> (S)-Ureidoglycine. Allantoate + H2O <=> (S)-Ureidoglycine + Ammonia + CO2 (R02423, EC 3.5.3.9). Catalysed by allantoate deiminase: allC (PQ456_08390).
* Urate <=> 5-Hydroxyisourate. Urate + NADH + H+ + Oxygen <=> 5-Hydroxyisourate + NAD+ + H2O (R09514, EC 1.14.13.113). Catalysed by FAD-dependent urate hydroxylase: PQ456_07460.
* Acrylic acid <=> Acrylamide. Acrylic acid + Ammonia <=> Acrylamide + H2O (R05551, EC 3.5.1.4). Catalysed by amidase: PQ456_02105, PQ456_03250, PQ456_07055.
* 3'-Phosphoadenylyl sulfate <=> Adenylyl sulfate. 3'-Phosphoadenylyl sulfate + H2O <=> Adenylyl sulfate + Orthophosphate (R00508, EC 3.1.3.7). Catalysed by bifunctional oligoribonuclease and PAP phosphatase NrnA: PQ456_08990.
* O-Succinyl-L-homoserine + Hydrogen sulfide <=> L-Homocysteine + Succinate (R01288, EC 2.5.1.48). Catalysed by cystathionine gamma-synthase: PQ456_06790.
* Thiosulfate <=> Sulfite. Thiosulfate + Cyanide ion <=> Sulfite + Thiocyanate (R01931, EC 2.8.1.1). Catalysed by thiosulfate/3-mercaptopyruvate sulfurtransferase: PQ456_16040.
* D-Glucose 1-phosphate <=> UDP-glucose. UTP + D-Glucose 1-phosphate <=> Diphosphate + UDP-glucose (R00289, EC 2.7.7.9). Catalysed by UTP--glucose-1-phosphate uridylyltransferase: galU (PQ456_02385), galU (PQ456_18725), galU (PQ456_19575), galU (PQ456_19580).
* UDP-glucose <=> UDP-glucuronate. UDP-glucose + H2O + 2 NAD+ <=> UDP-glucuronate + 2 NADH + 2 H+ (R00286, EC 1.1.1.22). Catalysed by UDPglucose 6-dehydrogenase: PQ456_02450.
* Ethanol <=> Acetaldehyde. Ethanol + NADP+ <=> Acetaldehyde + NADPH + H+ (R00746, EC 1.1.1.2). Catalysed by alcohol dehydrogenase (NADP+): PQ456_11450.
* Ethanol <=> Acetaldehyde. Ethanol + NAD+ <=> Acetaldehyde + NADH + H+ (R00754, EC 1.1.1.1). Catalysed by S-(hydroxymethyl)glutathione dehydrogenase / alcohol dehydrogenase: PQ456_11855; acetaldehyde dehydrogenase / alcohol dehydrogenase: adhE.
* D-Fructose 1-phosphate <=> Glycerone phosphate. D-Fructose 1-phosphate <=> Glycerone phosphate + D-Glyceraldehyde (R02568, EC 4.1.2.13). Catalysed by fructose-bisphosphate aldolase, class II: fba, PQ456_22575.
* alpha-D-Glucose <=> beta-D-Glucose (R01602, EC 5.1.3.3). Catalysed by aldose 1-epimerase: PQ456_09530, PQ456_18115.
* beta-D-Glucose <=> D-Glucono-1,5-lactone. beta-D-Glucose + NAD+ <=> D-Glucono-1,5-lactone + NADH + H+ (R01520, EC 1.1.1.47). Catalysed by glucose 1-dehydrogenase: PQ456_18675.
* beta-D-Glucose <=> D-Glucono-1,5-lactone. beta-D-Glucose + NADP+ <=> D-Glucono-1,5-lactone + NADPH + H+ (R01521, EC 1.1.1.47). Catalysed by glucose 1-dehydrogenase: PQ456_18675.
* beta-D-Glucose <=> beta-D-Glucose 6-phosphate. ATP + beta-D-Glucose <=> ADP + beta-D-Glucose 6-phosphate (R01600, EC 2.7.1.2). Catalysed by glucokinase: PQ456_00695, PQ456_02290.
* alpha-D-Glucose <=> alpha-D-Glucose 6-phosphate. ATP + alpha-D-Glucose <=> ADP + alpha-D-Glucose 6-phosphate (R01786, EC 2.7.1.2). Catalysed by glucokinase: PQ456_00695, PQ456_02290.
* D-Glucose 1-phosphate <=> alpha-D-Glucose 6-phosphate (R00959, EC 5.4.2.2). Catalysed by phosphoglucomutase: PQ456_19950.
* Butanal <=> Butanoyl-CoA. Butanal + CoA + NAD+ <=> Butanoyl-CoA + NADH + H+ (R01172, EC 1.2.1.10). Catalysed by acetaldehyde dehydrogenase / alcohol dehydrogenase: adhE.
* Butanoyl-CoA <=> Crotonoyl-CoA. Butanoyl-CoA + NAD+ <=> Crotonoyl-CoA + NADH + H+ (R01171, EC 1.3.1.44). Catalysed by enoyl-[acyl-carrier protein] reductase / trans-2-enoyl-CoA reductase (NAD+): PQ456_16375.
* 3D-3,5/4-Trihydroxycyclohexane-1,2-dione <=> 5-Deoxy-D-glucuronate. 3D-3,5/4-Trihydroxycyclohexane-1,2-dione + H2O <=> 5-Deoxy-D-glucuronate (R08603, EC 3.7.1.22). Catalysed by 3D-(3,5/4)-trihydroxycyclohexane-1,2-dione acylhydrolase (decyclizing): iolD (PQ456_17525).
* 5-Deoxy-D-glucuronate <=> 2-Deoxy-5-keto-D-gluconic acid (R08503, EC 5.3.1.30). Catalysed by 5-deoxy-glucuronate isomerase: iolB (PQ456_17535).
* 2-Deoxy-5-keto-D-gluconic acid <=> 2-Deoxy-5-keto-D-gluconic acid 6-phosphate. 2-Deoxy-5-keto-D-gluconic acid + ATP <=> 2-Deoxy-5-keto-D-gluconic acid 6-phosphate + ADP (R05661, EC 2.7.1.92). Catalysed by 5-dehydro-2-deoxygluconokinase: iolC (PQ456_17530).
* 2-Deoxy-5-keto-D-gluconic acid 6-phosphate <=> Glycerone phosphate. 2-Deoxy-5-keto-D-gluconic acid 6-phosphate <=> 3-Oxopropanoate + Glycerone phosphate (R05378, EC 4.1.2.29). Catalysed by 6-phospho-5-dehydro-2-deoxy-D-gluconate aldolase: fba (PQ456_17520).
* D-Glucuronate <=> D-Fructuronate (R01482, EC 5.3.1.12). Catalysed by glucuronate isomerase: uxaC.
* Pyridoxamine <=> Pyridoxal. Pyridoxamine + H2O + Oxygen <=> Pyridoxal + Ammonia + Hydrogen peroxide (R01710, EC 1.4.3.5). Catalysed by pyridoxamine 5'-phosphate oxidase: PQ456_20290.
* Pyridoxine <=> Pyridoxal. Pyridoxine + Oxygen <=> Pyridoxal + Hydrogen peroxide (R01711, EC 1.4.3.5). Catalysed by pyridoxamine 5'-phosphate oxidase: PQ456_20290.
* L-Homoserine <=> O-Phospho-L-homoserine. ATP + L-Homoserine <=> ADP + O-Phospho-L-homoserine (R01771, EC 2.7.1.39). Catalysed by homoserine kinase: thrB (PQ456_17130).
* O-Phospho-L-homoserine <=> L-Threonine. O-Phospho-L-homoserine + H2O <=> L-Threonine + Orthophosphate (R01466, EC 4.2.3.1). Catalysed by threonine synthase: PQ456_10360, thrC (PQ456_16315).
* L-Homoserine <=> L-Aspartate 4-semialdehyde. L-Homoserine + NAD+ <=> L-Aspartate 4-semialdehyde + NADH + H+ (R01773, EC 1.1.1.3). Catalysed by homoserine dehydrogenase: PQ456_17135.
* L-Homoserine <=> L-Aspartate 4-semialdehyde. L-Homoserine + NADP+ <=> L-Aspartate 4-semialdehyde + NADPH + H+ (R01775, EC 1.1.1.3). Catalysed by homoserine dehydrogenase: PQ456_17135.
* L-Homoserine <=> O-Succinyl-L-homoserine. Succinyl-CoA + L-Homoserine <=> CoA + O-Succinyl-L-homoserine (R01777, EC 2.3.1.46). Catalysed by homoserine O-succinyltransferase/O-acetyltransferase: metA (PQ456_06785).
* Pectin <=> Pectate. Pectin + n H2O <=> n Methanol + Pectate (R02362, EC 3.1.1.11). Catalysed by pectinesterase: PQ456_09605.
* Pectate <=> 4-(4-Deoxy-alpha-D-gluc-4-enuronosyl)-D-galacturonate. Pectate <=> 4-(4-Deoxy-alpha-D-gluc-4-enuronosyl)-D-galacturonate + Pectate (R02361, EC 4.2.2.2). Catalysed by pectate lyase: PQ456_05025, PQ456_07130, PQ456_22010; pectate lyase C: PQ456_11795.
* L-Rhamnose <=> L-Rhamnulose (R02437, EC 5.3.1.14). Catalysed by L-rhamnose isomerase / sugar isomerase: rhaI (PQ456_09640).
* L-Rhamnulose <=> L-Rhamnulose 1-phosphate. ATP + L-Rhamnulose <=> ADP + L-Rhamnulose 1-phosphate (R03014, EC 2.7.1.5). Catalysed by rhamnulokinase: rhaB (PQ456_09645).
* L-Rhamnulose 1-phosphate <=> (S)-Lactaldehyde + Glycerone phosphate. L-Rhamnulose 1-phosphate <=> Glycerone phosphate + (S)-Lactaldehyde (R02263, EC 4.1.2.19). Catalysed by rhamnulose-1-phosphate aldolase: rhaD (PQ456_10775).
* (S)-Lactate <=> Pyruvate. (S)-Lactate + NAD+ <=> Pyruvate + NADH + H+ (R00703, EC 1.1.1.27). Catalysed by L-lactate dehydrogenase: PQ456_02030, PQ456_11925.
* LL-2,6-Diaminoheptanedioate <=> meso-2,6-Diaminoheptanedioate (R02735, EC 5.1.1.7). Catalysed by diaminopimelate epimerase: dapF (PQ456_14970).
* meso-2,6-Diaminoheptanedioate <=> L-Lysine. meso-2,6-Diaminoheptanedioate <=> L-Lysine + CO2 (R00451, EC 4.1.1.20). Catalysed by diaminopimelate decarboxylase: PQ456_07120, lysA (PQ456_14325).
* D-Fructose <=> D-Fructose 1-phosphate. Protein N(pi)-phospho-L-histidine + D-Fructose <=> Protein histidine + D-Fructose 1-phosphate (R03232, EC 2.7.1.202). Catalysed by fructose PTS system EIIA component: PQ456_07535; fructose PTS system EIIBC or EIIC component: PQ456_07520, PQ456_07530, PQ456_22570.
* 2-Carboxy-2,5-dihydro-5-oxofuran-2-acetate <=> 2-Oxo-2,3-dihydrofuran-5-acetate. 2-Carboxy-2,5-dihydro-5-oxofuran-2-acetate <=> 2-Oxo-2,3-dihydrofuran-5-acetate + CO2 (R03470, EC 4.1.1.44). Catalysed by 4-carboxymuconolactone decarboxylase: PQ456_05155.
* 2-Aminoethylphosphonate <=> Phosphonoacetaldehyde. 2-Aminoethylphosphonate + Pyruvate <=> Phosphonoacetaldehyde + L-Alanine (R04152, EC 2.6.1.37). Catalysed by 2-aminoethylphosphonate-pyruvate transaminase: PQ456_19745.
* O-Phospho-L-serine <=> 3-Phosphonooxypyruvate. O-Phospho-L-serine + 2-Oxoglutarate <=> 3-Phosphonooxypyruvate + L-Glutamate (R04173, EC 2.6.1.52). Catalysed by phosphoserine aminotransferase: serC (PQ456_06880).
* 2,3,4,5-Tetrahydrodipicolinate <=> (2S,4S)-4-Hydroxy-2,3,4,5-tetrahydrodipicolinate. 2,3,4,5-Tetrahydrodipicolinate + NAD+ + H2O <=> (2S,4S)-4-Hydroxy-2,3,4,5-tetrahydrodipicolinate + NADH + H+ (R04198, EC 1.17.1.8). Catalysed by 4-hydroxy-tetrahydrodipicolinate reductase: dapB (PQ456_13975).
* 2,3,4,5-Tetrahydrodipicolinate <=> (2S,4S)-4-Hydroxy-2,3,4,5-tetrahydrodipicolinate. 2,3,4,5-Tetrahydrodipicolinate + NADP+ + H2O <=> (2S,4S)-4-Hydroxy-2,3,4,5-tetrahydrodipicolinate + NADPH + H+ (R04199, EC 1.17.1.8). Catalysed by 4-hydroxy-tetrahydrodipicolinate reductase: dapB.
* N-Succinyl-LL-2,6-diaminoheptanedioate <=> N-Succinyl-2-L-amino-6-oxoheptanedioate. N-Succinyl-LL-2,6-diaminoheptanedioate + 2-Oxoglutarate <=> N-Succinyl-2-L-amino-6-oxoheptanedioate + L-Glutamate (R04475, EC 2.6.1.17). Catalysed by acetylornithine/N-succinyldiaminopimelate aminotransferase: PQ456_19700.
* 3-Sulfocatechol <=> 2-Hydroxymuconate. 3-Sulfocatechol + Oxygen + H2O <=> 2-Hydroxymuconate + Sulfite (R07795, EC 1.13.11.2). Catalysed by catechol 2,3-dioxygenase: PQ456_10410.
* Parathion <=> Paraoxon. Parathion + [Reduced NADPH---hemoprotein reductase] + Oxygen <=> Paraoxon + [Oxidized NADPH---hemoprotein reductase] + Sulfur + H2O (R05259, EC 1.14.14.1). Catalysed by cytochrome P450 / NADPH-cytochrome P450 reductase: PQ456_09515.
* Chloroacetaldehyde <=> Chloroacetic acid. Chloroacetaldehyde + NAD+ + H2O <=> Chloroacetic acid + NADH + H+ (R05286, EC 1.2.1.3). Catalysed by aldehyde dehydrogenase (NAD+): PQ456_01985, PQ456_09455, PQ456_11185.
* trans-3-Chloro-2-propene-1-ol <=> trans-3-Chloroallyl aldehyde. trans-3-Chloro-2-propene-1-ol + NAD+ <=> trans-3-Chloroallyl aldehyde + NADH + H+ (R05233, EC 1.1.1.1). Catalysed by S-(hydroxymethyl)glutathione dehydrogenase / alcohol dehydrogenase: PQ456_11855; acetaldehyde dehydrogenase / alcohol dehydrogenase: adhE.
* trans-3-Chloroallyl aldehyde <=> trans-3-Chloroacrylic acid. trans-3-Chloroallyl aldehyde + H2O <=> trans-3-Chloroacrylic acid + 2 H+ (R05237, EC 1.2.1.3). Catalysed by aldehyde dehydrogenase (NAD+): PQ456_01985, PQ456_09455, PQ456_11185.
* cis-3-Chloro-2-propene-1-ol <=> cis-3-Chloroallyl aldehyde. cis-3-Chloro-2-propene-1-ol + NAD+ <=> cis-3-Chloroallyl aldehyde + NADH + H+ (R05234, EC 1.1.1.1). Catalysed by S-(hydroxymethyl)glutathione dehydrogenase / alcohol dehydrogenase: PQ456_11855; acetaldehyde dehydrogenase / alcohol dehydrogenase: adhE.
* cis-3-Chloroallyl aldehyde <=> cis-3-Chloroacrylic acid. cis-3-Chloroallyl aldehyde + H2O <=> cis-3-Chloroacrylic acid + 2 H+ (R05238, EC 1.2.1.3). Catalysed by aldehyde dehydrogenase (NAD+): PQ456_01985, PQ456_09455, PQ456_11185.
* 3-Vinylcatechol <=> 2-Hydroxy-6-oxoocta-2,4,7-trienoate. 3-Vinylcatechol + Oxygen <=> 2-Hydroxy-6-oxoocta-2,4,7-trienoate (R05404, EC 1.13.11.2). Catalysed by catechol 2,3-dioxygenase: PQ456_10410.
* 4-Chlorocatechol <=> 5-Chloro-2-hydroxymuconic semialdehyde. 4-Chlorocatechol + Oxygen <=> 5-Chloro-2-hydroxymuconic semialdehyde (R05406, EC 1.13.11.2). Catalysed by catechol 2,3-dioxygenase: PQ456_10410.
* Lactoyl-CoA <=> (S)-Lactate. Lactoyl-CoA + Acetate <=> (S)-Lactate + Acetyl-CoA (R05508, EC 2.8.3.1). Catalysed by propionate CoA-transferase: PQ456_14825.
* D-Mannonate <=> 2-Dehydro-3-deoxy-D-gluconate. D-Mannonate <=> 2-Dehydro-3-deoxy-D-gluconate + H2O (R05606, EC 4.2.1.8). Catalysed by mannonate dehydratase: uxuA (PQ456_04700).
* 1-Hydroxymethylnaphthalene <=> 1-Naphthaldehyde. 1-Hydroxymethylnaphthalene + NAD+ <=> 1-Naphthaldehyde + NADH + H+ (R06917, EC 1.1.1.1). Catalysed by S-(hydroxymethyl)glutathione dehydrogenase / alcohol dehydrogenase: PQ456_11855; acetaldehyde dehydrogenase / alcohol dehydrogenase: adhE.
* (2-Naphthyl)methanol <=> 2-Naphthaldehyde. (2-Naphthyl)methanol + NAD+ <=> 2-Naphthaldehyde + NADH + H+ (R06927, EC 1.1.1.1). Catalysed by S-(hydroxymethyl)glutathione dehydrogenase / alcohol dehydrogenase: PQ456_11855; acetaldehyde dehydrogenase / alcohol dehydrogenase: adhE.
* 2-Phenylacetamide <=> Phenylacetic acid. 2-Phenylacetamide + H2O <=> Phenylacetic acid + Ammonia (R02540, EC 3.5.1.4). Catalysed by amidase: PQ456_02105, PQ456_03250, PQ456_07055.
* Benzamide <=> Benzoate. Benzamide + H2O <=> Benzoate + Ammonia (R05590, EC 3.5.1.4). Catalysed by amidase: PQ456_02105, PQ456_03250, PQ456_07055.
* Methanesulfonic acid <=> Sulfite. Methanesulfonic acid + Reduced FMN + Oxygen <=> FMN + Sulfite + H2O + Formaldehyde (R10206, EC 1.14.14.34, 1.14.14.5). Catalysed by FMN reductase: ssuE (PQ456_17920); alkanesulfonate monooxygenase: PQ456_11905.

Other genes on the map:
* kduI (PQ456_18695): 5-dehydro-4-deoxy-D-glucuronate isomerase [K01815; EC 5.3.1.17]
* PQ456_07990: cupin domain-containing protein [K26933; EC 4.2.99.25]

Name of this pathway: Microbial metabolism in diverse environments - Paenibacillus kyungheensis
KEGG pathway pka01120

Modules complete in this genome:
* Formaldehyde assimilation, ribulose monophosphate pathway (M00345)
* Pentose phosphate pathway (Pentose phosphate cycle) (M00004)
* Pentose phosphate pathway, oxidative phase, glucose-6P => ribulose-5P (M00006)
* Pentose phosphate pathway, non-oxidative phase, fructose-6P => ribose-5P (M00007)
* Assimilatory sulfate reduction, sulfate => H2S (M00176)
* Assimilatory nitrate reduction, nitrate => ammonia (M00531)
* Galacturonate degradation, bacteria, galacturonate => pyruvate + glyceraldehyde-3P (M00631)
* Phosphate acetyltransferase-acetate kinase pathway, acetyl-CoA => acetate (M00579)
* Pentose phosphate pathway, archaea, fructose-6P => ribose-5P (M00580)
* CAM (Crassulacean acid metabolism), dark (M00168)
